Methylglyoxal Metabolism in Odoribacter splanchnicus DSM 20712 DSM 220712
Subsystem of EMBL GEMs Odoribacter splanchnicus DSM 20712 DSM 220712, a genome-scale metabolic model of Odoribacter splanchnicus DSM 20712 DSM 220712. It holds 4 reactions and 4 genes.
The model file names no subsystems; reactions are grouped by the subsystem or pathway that their identifiers have in BiGG, VMH, KEGG or MetaCyc, so a group may be only a fragment of its pathway.

1. Methylglyoxal synthase, EC 4.2.3.3
   Dihydroxyacetone phosphate -> Methylglyoxal + Phosphate  (cytosol)
   Genes: CKW01_RS07090 or CKW01_RS09665 (can also be spontaneous)

2. Aldose reductase (methylglyoxal), EC 1.1.1.-
   H+ + Methylglyoxal + NADPH -> Acetol + NADP+  (cytosol)

3. Lactoylglutathione lyase, EC 4.4.1.5
   Reduced glutathione + Methylglyoxal -> (R)-S-Lactoylglutathione  (cytosol)
   Genes: CKW01_RS14955

4. Hydroxyacylglutathione hydrolase, EC 3.1.2.6
   H2O + (R)-S-Lactoylglutathione -> Reduced glutathione + H+ + D-Lactate  (cytosol)
   Genes: CKW01_RS04890

Genes: CKW01_RS04890, CKW01_RS14955, CKW01_RS07090, CKW01_RS09665